Dyadobacter_sp_SG02 (AuReMe/HoloInteract): formaldehyde assimilation III (dihydroxyacetone cycle)
Organism: Dyadobacter sp. SG02
9 reactions and 13 genes.

1. class II fructose-bisphosphate aldolase (F16ALDOLASE-RXN)
   β-D-fructofuranose 1,6-bisphosphate <-> D-glyceraldehyde 3-phosphate + glycerone phosphate  (cytosol)
   Genes: (BMW93_RS23995) or (BMW93_RS15505)

2. triose-phosphate isomerase (TRIOSEPISOMERIZATION-RXN)
   D-glyceraldehyde 3-phosphate <-> glycerone phosphate  (cytosol)
   Genes: BMW93_RS12565

3. transketolase (1TRANSKETO-RXN)
   D-sedoheptulose 7-phosphate + D-glyceraldehyde 3-phosphate <-> D-ribose 5-phosphate + D-xylulose 5-phosphate  (cytosol)
   Genes: (BMW93_RS28470) or (BMW93_RS01860) or (BMW93_RS08845) or (BMW93_RS01870)

4. ribose 5-phosphate isomerase B (RIB5PISOM-RXN)
   D-ribose 5-phosphate <-> D-ribulose 5-phosphate  (cytosol)
   Genes: (BMW93_RS02985) or (BMW93_RS28790)

5. ribulose-phosphate 3-epimerase (RIBULP3EPIM-RXN)
   D-ribulose 5-phosphate <-> D-xylulose 5-phosphate  (cytosol)
   Genes: BMW93_RS01840

6. transketolase (2TRANSKETO-RXN)
   D-erythrose 4-phosphate + D-xylulose 5-phosphate <-> β-D-fructofuranose 6-phosphate + D-glyceraldehyde 3-phosphate  (cytosol)
   Genes: (BMW93_RS28470) or (BMW93_RS01860) or (BMW93_RS08845) or (BMW93_RS01870)

7. type I glyceraldehyde-3-phosphate dehydrogenase (GAPOXNPHOSPHN-RXN)
   D-glyceraldehyde 3-phosphate + phosphate + NAD+ <-> H+ + 3-phospho-D-glyceroyl phosphate + NADH  (cytosol)
   Genes: BMW93_RS27745

8. phosphoglycerate kinase (PHOSGLYPHOS-RXN)
   3-phospho-D-glycerate + ATP <-> 3-phospho-D-glyceroyl phosphate + ADP  (cytosol)
   Genes: BMW93_RS15455

9. class 1 fructose-bisphosphatase (F16BDEPHOS-RXN)
   β-D-fructofuranose 1,6-bisphosphate + H2O -> β-D-fructofuranose 6-phosphate + phosphate  (cytosol)
   Genes: BMW93_RS11460